EMBL GEMs Jonquetella anthropi DSM 22815: Murein Recycling
Organism: Jonquetella anthropi DSM 22815
11 reactions and 6 genes.
The model file names no subsystems; reactions are grouped by the subsystem or pathway that their identifiers have in BiGG, VMH, KEGG or MetaCyc, so a group may be only a fragment of its pathway.

1. Murein D,D-endopeptidase (murein4px4px4p) (periplasm) (MDDEP4pp)
   H2O + Three disacharide linked murein units (tetrapeptide crosslinked tetrapeptide (A2pm->D-ala) & tetrapeptide corsslinked tetrapeptide (A2pm->D-ala)) (middle of chain) => Three disacharide linked murein units (tetrapeptide crosslinked tetrapeptide (A2pm->D-ala), one uncrosslinked tetrapaptide) (middle of chain)  (periplasm)

2. Murein lytic transglycosylase (murein4px4p4p) (periplasm) (MLTGY4pp)
   Three disacharide linked murein units (tetrapeptide crosslinked tetrapeptide (A2pm->D-ala), one uncrosslinked tetrapaptide) (middle of chain) => N-Acetyl-D-glucosamine(anhydrous)N-Acetylmuramyl-tetrapeptide + Two disacharide linked murein units, tetrapeptide corsslinked tetrapeptide (A2pm->D-ala) (middle of chain)  (periplasm)
   Genes: WP_008522897.1 or WP_035786699.1

3. N-Acetyl-D-glucosamine(anhydrous)N-Acetylmuramyl-tetrapeptide amidase (periplasm) (AGM4PApp)
   N-Acetyl-D-glucosamine(anhydrous)N-Acetylmuramyl-tetrapeptide + H2O => L-alanine-D-glutamate-meso-2,6-diaminoheptanedioate-D-alanine + N-Acetyl-D-glucosamine(anhydrous)N-Acetylmuramic acid  (periplasm)
   Genes: WP_008523321.1

4. Tetrapeptide L,D-carboxypeptidase (periplasm) (4PCPpp)
   L-alanine-D-glutamate-meso-2,6-diaminoheptanedioate-D-alanine + H2O => L-alanine-D-glutamate-meso-2,6-diaminoheptanedioate + D-Alanine  (periplasm)

5. Murein D,D-endopeptidase (murein4px4p) (periplasm) (MDDEP1pp)
   H2O + Two disacharide linked murein units, tetrapeptide corsslinked tetrapeptide (A2pm->D-ala) (middle of chain) => Two linked disacharide tetrapeptide murein units (uncrosslinked, middle of chain)  (periplasm)

6. Murein lytic transglycosylase (murein4p4p) (periplasm) (MLTGY1pp)
   Two linked disacharide tetrapeptide murein units (uncrosslinked, middle of chain) => 2 N-Acetyl-D-glucosamine(anhydrous)N-Acetylmuramyl-tetrapeptide  (periplasm)
   Genes: WP_008522897.1 or WP_035786699.1

7. Murein L,D-endopeptidase (murein3px3p) (periplasm) (MLDEP1pp)
   H2O + Two disacharide linked murein units, tripeptide crosslinked tripeptide (A2pm->A2pm) (middle of chain) => Two linked disacharide tripeptide murein units (uncrosslinked, middle of chain)  (periplasm)
   Genes: WP_008520318.1 or WP_035786886.1 or WP_050803066.1

8. Murein lytic transglycosylase (murein3p3p) (periplasm) (MLTGY3pp)
   Two linked disacharide tripeptide murein units (uncrosslinked, middle of chain) => 2 N-Acetyl-D-glucosamine(anhydrous)N-Acetylmuramyl-tripeptide  (periplasm)
   Genes: WP_008522897.1 or WP_035786699.1

9. N-Acetyl-D-glucosamine(anhydrous)N-Acetylmuramyl-tripeptide amidase (periplasm) (AGM3PApp)
   N-Acetyl-D-glucosamine(anhydrous)N-Acetylmuramyl-tripeptide + H2O => L-alanine-D-glutamate-meso-2,6-diaminoheptanedioate + N-Acetyl-D-glucosamine(anhydrous)N-Acetylmuramic acid  (periplasm)
   Genes: WP_008523321.1

10. Murein L,D-endopeptidase (murein5px3p) (periplasm) (MLDEP2pp)
   H2O + Two disacharide linked murein units, pentapeptide corsslinked tripeptide (A2pm->A2pm) (middle of chain) => Two linked disacharide pentapeptide and tripeptide murein units (uncrosslinked, middle of chain)  (periplasm)
   Genes: WP_008520318.1 or WP_035786886.1 or WP_050803066.1

11. Murein lytic transglycosylase (murein4p3p) (periplasm) (MLTGY2pp)
   Two linked disacharide tetrapeptide and tripeptide murein units (uncrosslinked, middle of chain) => N-Acetyl-D-glucosamine(anhydrous)N-Acetylmuramyl-tripeptide + N-Acetyl-D-glucosamine(anhydrous)N-Acetylmuramyl-tetrapeptide  (periplasm)
   Genes: WP_008522897.1 or WP_035786699.1